One subsystem of Leptolyngbya_sp.O-77 (paromita98/RECONSTRUCTION-OF-GENOME-SCALE-METABOLIC-MODEL), a genome-scale metabolic model of an organism or community that the file does not name: 23 reactions and 9 genes.

- L-Serine → Pyruvate + NH3 in the cytosol. L-serine ammonia-lyase (EC 4.3.1.19, 4.2.1.16), encoded by NZ_AP017367_1_126402_125455.
- H+ + 2 Pyruvate → CO2 + ALCTT in the cytosol. pyruvate:pyruvate acetaldehydetransferase (decarboxylating) (EC 2.2.1.6, 4.1.3.18), encoded by NZ_AP017367_1_1410328_1409810 and (NZ_AP017367_1_1608690_1607074 or NZ_AP017367_1_5029535_5028120).
- ALCTT + TPP ⇌ Pyruvate + 2-Hydroxyethyl-ThPP in the cytosol. 2-Acetolactate pyruvate-lyase (carboxylating) (EC 2.2.1.6, 4.1.3.18), encoded by NZ_AP017367_1_1410328_1409810 and (NZ_AP017367_1_1608690_1607074 or NZ_AP017367_1_5029535_5028120).
- H+ + Pyruvate + TPP → CO2 + 2-Hydroxyethyl-ThPP in the cytosol. pyruvate:thiamin diphosphate acetaldehydetransferase (decarboxylating) (EC 1.2.4.1), encoded by (NZ_AP017367_1_1410328_1409810 or NZ_AP017367_1_3816554_3815529) and (NZ_AP017367_1_1608690_1607074 or NZ_AP017367_1_5029535_5028120) and NZ_AP017367_1_29956_28976.
- 2-Hydroxyethyl-ThPP + 2-Oxobutyrate ⇌ TPP + 2-Aceto-2-hydroxybutanoate in the cytosol. (S)-2-Aceto-2-hydroxybutanoate pyruvate-lyase (carboxylating) (EC 2.2.1.6, 4.1.3.18), encoded by NZ_AP017367_1_1410328_1409810 and (NZ_AP017367_1_1608690_1607074 or NZ_AP017367_1_5029535_5028120).
- TPP + (2S)-2-hydroxy-2-methyl-3-oxobutanoate ⇌ Pyruvate + 2-Hydroxyethyl-ThPP in the cytosol. (S)-2-Acetolactate pyruvate-lyase (carboxylating) (EC 2.2.1.6, 4.1.3.18), encoded by NZ_AP017367_1_1410328_1409810 and (NZ_AP017367_1_1608690_1607074 or NZ_AP017367_1_5029535_5028120).
- H+ + Pyruvate + 2-Oxobutyrate → CO2 + 2-Aceto-2-hydroxybutanoate in the cytosol. pyruvate:2-oxobutanoate acetaldehydetransferase (decarboxylating) (EC 2.2.1.6, 4.1.3.18), encoded by NZ_AP017367_1_1410328_1409810 and (NZ_AP017367_1_1608690_1607074 or NZ_AP017367_1_5029535_5028120).
- 2-Aceto-2-hydroxybutanoate ⇌ (R)-3-Hydroxy-3-methyl-2-oxopentanoate in the cytosol. (S)-2-Aceto-2-hydroxybutanoate:NADP+ oxidoreductase (isomerizing) (EC 1.1.1.86, 1.1.1.89), encoded by NZ_AP017367_1_774918_773932.
- NADP + 2,3-Dihydroxy-3-methylvalerate ⇌ H+ + NADPH + (R)-3-Hydroxy-3-methyl-2-oxopentanoate in the cytosol. (R)-2,3-Dihydroxy-3-methylpentanoate:NADP+ oxidoreductase (isomerizing) (EC 1.1.1.86, 1.1.1.89), encoded by NZ_AP017367_1_774918_773932.
- H+ + NADPH + 2-Aceto-2-hydroxybutanoate ⇌ NADP + 2,3-Dihydroxy-3-methylvalerate in the cytosol. ketol-acid reductoisomerase (2-Acetolactate) (EC 1.1.1.86, 1.1.1.89), encoded by NZ_AP017367_1_774918_773932.
- 2,3-Dihydroxy-3-methylvalerate → H2O + 3MOP in the cytosol. (R)-2,3-Dihydroxy-3-methylpentanoate hydro-lyase (EC 4.2.1.9), encoded by NZ_AP017367_1_753655_751985.
- 2-Oxoglutarate + L-Isoleucine ⇌ L-Glutamate + 3MOP in the cytosol. L-Isoleucine:2-oxoglutarate aminotransferase (EC 2.6.1.42), encoded by NZ_AP017367_1_1129919_1129038.
- 2-Oxoglutarate + L-Leucine ⇌ L-Glutamate + 4MOP in the cytosol. L-Leucine:2-oxoglutarate aminotransferase (EC 2.6.1.42), encoded by NZ_AP017367_1_1129919_1129038.
- 2-Oxoglutarate + L-Valine ⇌ L-Glutamate + 3-Methyl-2-oxobutanoate in the cytosol. L-Valine:2-oxoglutarate aminotransferase (EC 2.6.1.42), encoded by NZ_AP017367_1_1129919_1129038.
- 2,3-Dihydroxy-3-methylvalerate → H2O + (R)-2-Oxo-3-methylpentanoate in the cytosol. dihydroxy-acid dehydratase (2,3-dihydroxy-3-methylpentanoate) (EC 4.2.1.9), encoded by NZ_AP017367_1_753655_751985.
- H+ + 2 Pyruvate → CO2 + (2S)-2-hydroxy-2-methyl-3-oxobutanoate in the cytosol. pyruvate:pyruvate acetaldehydetransferase (decarboxylating) (EC 2.2.1.6, 4.1.3.18), encoded by NZ_AP017367_1_1410328_1409810 and (NZ_AP017367_1_1608690_1607074 or NZ_AP017367_1_5029535_5028120).
- NADP + (2R)-2,3-dihydroxy-3-methylbutanoate ⇌ H+ + NADPH + (2S)-2-hydroxy-2-methyl-3-oxobutanoate in the cytosol. (R)-2,3-Dihydroxy-3-methylbutanoate:NADP+ oxidoreductase (isomerizing) (EC 1.1.1.86, 1.1.1.89), encoded by NZ_AP017367_1_774918_773932.
- (2S)-2-hydroxy-2-methyl-3-oxobutanoate ⇌ 2-Oxo-3-hydroxyisovalerate in the cytosol. (S)-2-Acetolactate methylmutase (EC 1.1.1.86, 1.1.1.89), encoded by NZ_AP017367_1_774918_773932.
- NADP + 2,3-Dihydroxy-isovalerate ⇌ H+ + NADPH + 2-Oxo-3-hydroxyisovalerate in the cytosol. (R)-2,3-Dihydroxy-3-methylbutanoate:NADP+ oxidoreductase (isomerizing) (EC 1.1.1.86, 1.1.1.89), encoded by NZ_AP017367_1_774918_773932.
- H+ + ALCTT + NADPH → NADP + 2,3-Dihydroxy-isovalerate in the cytosol. 2,3-Dihydroxy-3-methylbutanoate:NADP+ oxidoreductase (isomerizing) (EC 1.1.1.86, 1.1.1.89), encoded by NZ_AP017367_1_774918_773932.
- 2,3-Dihydroxy-isovalerate → H2O + 3-Methyl-2-oxobutanoate in the cytosol. 2,3-Dihydroxy-3-methylbutanoate hydro-lyase (EC 4.2.1.9), encoded by NZ_AP017367_1_753655_751985.
- L-Threonine → NH3 + 2-Oxobutyrate in the cytosol. L-threonine ammonia-lyase (2-oxobutanoate-forming) (EC 4.3.1.19, 4.2.1.16), encoded by NZ_AP017367_1_126402_125455.
- (2R)-2,3-dihydroxy-3-methylbutanoate → H2O + 3-Methyl-2-oxobutanoate in the cytosol. (R)-2,3-Dihydroxy-3-methylbutanoate hydro-lyase (EC 4.2.1.9), encoded by NZ_AP017367_1_753655_751985.

Genes: NZ_AP017367_1_1410328_1409810, NZ_AP017367_1_1608690_1607074, NZ_AP017367_1_5029535_5028120, NZ_AP017367_1_3816554_3815529, NZ_AP017367_1_29956_28976, NZ_AP017367_1_126402_125455, NZ_AP017367_1_1129919_1129038, NZ_AP017367_1_753655_751985, NZ_AP017367_1_774918_773932

Subsystem: L-isoleucine biosynthesis I (from threonine)